One subsystem of filtered-Reactions.tbl (DriesClose/Validation-PaRMMoSaHN), a genome-scale metabolic model of an organism or community that the file does not name: 23 reactions and 2 genes.

1. 2,5-dioxopentanoate:NADP+ 5-oxidoreductase, EC 1.2.1.3, 1.1.1.70
   H2O + NADP + 2,5-Dioxopentanoate <-> 2 H+ + 2-Oxoglutarate + NADPH  (cytosol)
   Genes: BCPNCO_18690 or BCPNCO_19415

2. Acetaldehyde:NAD+ oxidoreductase, EC 1.2.1.3, 1.1.1.70
   H2O + NAD + Acetaldehyde -> 2 H+ + NADH + Acetate  (cytosol)
   Genes: BCPNCO_18690 or BCPNCO_19415

3. 3-aminopropanal:NAD+ oxidoreductase, EC 1.2.1.3, 1.1.1.70
   2 H+ + NADH + beta-Alanine <-> H2O + NAD + 3-Aminopropanal  (cytosol)
   Genes: BCPNCO_18690 or BCPNCO_19415

4. D-Glyceraldehyde:NAD+ oxidoreductase, EC 1.2.1.3, 1.1.1.70
   H2O + NAD + D-Glyceraldehyde -> 2 H+ + NADH + Glycerate  (cytosol)
   Genes: BCPNCO_18690 or BCPNCO_19415

5. 4-Aminobutyraldehyde:NAD+ oxidoreductase, EC 1.2.1.3, 1.1.1.70
   H2O + NADP + 4-Aminobutanal -> 2 H+ + NADPH + GABA  (cytosol)
   Genes: BCPNCO_18690 or BCPNCO_19415

6. 4-aminobutanal:NAD+ 1-oxidoreductase, EC 1.2.1.3, 1.1.1.70
   H2O + NAD + 4-Aminobutanal -> 2 H+ + NADH + GABA  (cytosol)
   Genes: BCPNCO_18690 or BCPNCO_19415

7. Indole-3-acetaldehyde:NAD+ oxidoreductase, EC 1.2.1.3, 1.1.1.70
   H2O + NAD + Indoleacetaldehyde <-> 2 H+ + NADH + Indoleacetate  (cytosol)
   Genes: BCPNCO_18690 or BCPNCO_19415

8. 2-Propyn-1-al:NAD+ oxidoreductase, EC 1.2.1.3, 1.1.1.70
   H2O + NAD + 2-Propyn-1-al <-> 2 H+ + NADH + Propynoate  (cytosol)
   Genes: BCPNCO_18690 or BCPNCO_19415

9. D-Glucuronolactone:NAD+ oxidoreductase, EC 1.2.1.3, 1.1.1.70
   2 H2O + NAD + Glucurone -> 3 H+ + NADH + D-Glucarate  (cytosol)
   Genes: BCPNCO_18690 or BCPNCO_19415

10. 4-Trimethylammoniobutanal:NAD+ 1-oxidoreductase, EC 1.2.1.3, 1.1.1.70
   H2O + NAD + 4-Trimethylammoniobutanal <-> 2 H+ + NADH + gamma-butyrobetaine  (cytosol)
   Genes: BCPNCO_18690 or BCPNCO_19415

11. 3,4-Dihydroxyphenylacetaldehyde:NAD+ oxidoreductase, EC 1.2.1.3, 1.1.1.70
   H2O + NAD + Protocatechuatealdehyde <-> 2 H+ + NADH + Homoprotocatechuate  (cytosol)
   Genes: BCPNCO_18690 or BCPNCO_19415

12. (S)-Methylmalonate semialdehyde:NAD+ oxidoreductase, EC 1.2.1.3, 1.1.1.70
   H2O + NAD + 3-Oxo-2-methylpropanoate <-> 2 H+ + NADH + Methylmalonate  (cytosol)
   Genes: BCPNCO_18690 or BCPNCO_19415

13. Imidazole acetaldehyde:NAD+ oxidoreductase, EC 1.2.1.3, 1.1.1.70
   H2O + NAD + Imidazole acetaldehyde <-> 2 H+ + NADH + 4-Imidazoleacetate  (cytosol)
   Genes: BCPNCO_18690 or BCPNCO_19415

14. 3alpha,7alpha-Dihydroxy-5beta-cholestan-26-al:NAD+ oxidoreductase, EC 1.2.1.3, 1.1.1.70
   H2O + NAD + 3alpha,7alpha-Dihydroxy-5beta-cholestan-26-al <-> 2 H+ + NADH + 3alpha,7alpha-Dihydroxy-5beta-cholestanate  (cytosol)
   Genes: BCPNCO_18690 or BCPNCO_19415

15. 3,4-Dihydroxymandelaldehyde:NAD+ oxidoreductase, EC 1.2.1.3, 1.1.1.70
   H2O + NAD + 3,4-Dihydroxymandelaldehyde <-> 2 H+ + NADH + Dihydroxymandelic acid  (cytosol)
   Genes: BCPNCO_18690 or BCPNCO_19415

16. 3-Methoxy-4-hydroxyphenylglycolaldehyde:NAD+ oxidoreductase, EC 1.2.1.3, 1.1.1.70
   H2O + NAD + 3-Methoxy-4-hydroxyphenylglycolaldehyde <-> 2 H+ + NADH + Vanillylmandelic acid  (cytosol)
   Genes: BCPNCO_18690 or BCPNCO_19415

17. 5-Hydroxyindoleacetaldehyde:NAD+ oxidoreductase, EC 1.2.1.3, 1.1.1.70
   H2O + NAD + 5-Hydroxyindoleacetaldehyde <-> 2 H+ + NADH + 5-Hydroxyindoleacetate  (cytosol)
   Genes: BCPNCO_18690 or BCPNCO_19415

18. N4-Acetylaminobutanal:NAD+ oxidoreductase, EC 1.2.1.3, 1.1.1.70
   H2O + NAD + N4-Acetylaminobutanal <-> 2 H+ + NADH + 4-Acetamidobutanoate  (cytosol)
   Genes: BCPNCO_18690 or BCPNCO_19415

19. Chloroacetaldehyde:NAD+ oxidoreductase, EC 1.2.1.3, 1.1.1.70
   H2O + NAD + 2-Chloroethanal <-> 2 H+ + NADH + Chloroacetic acid  (cytosol)
   Genes: BCPNCO_18690 or BCPNCO_19415

20. Aldehyde:NAD+ oxidoreductase, EC 1.2.1.3, 1.1.1.70
   H2O + NAD + Perillaldehyde <-> 2 H+ + NADH + Perillic acid  (cytosol)
   Genes: BCPNCO_18690 or BCPNCO_19415

21. 1-octanal dehydrogenase (NAD+), EC 1.2.1.3, 1.1.1.70
   H2O + NAD + octanal <-> 2 H+ + NADH + octanoate  (cytosol)
   Genes: BCPNCO_18690 or BCPNCO_19415

22. fatty aldehyde dehydrogenase, EC 1.2.1.3, 1.1.1.70
   H2O + NAD + 1-Octanal <-> 2 H+ + NADH + octanoate  (cytosol)
   Genes: BCPNCO_18690 or BCPNCO_19415

23. 3-Butyn-1-al:NAD+ oxidoreductase, EC 1.2.1.3, 1.1.1.70
   H2O + NAD + 3-Butyn-1-al <-> 2 H+ + NADH + 3-Butynoate  (cytosol)
   Genes: BCPNCO_18690 or BCPNCO_19415

Genes: BCPNCO_18690, BCPNCO_19415

Subsystem: fatty acid alpha-oxidation I (plants)